Transport in Sphingomonas phyllosphaerae
Subsystem of Sphingomonas_phyllosphaerae_5_2_SEED_model (roschlec/phdproject), a genome-scale metabolic model of Sphingomonas phyllosphaerae. It holds 103 reactions and 90 genes.
The model file names no subsystems; reactions are grouped by the subsystem or pathway that their identifiers have in BiGG, VMH, KEGG or MetaCyc, so a group may be only a fragment of its pathway.

1. Transport of dicarboxylates extracellular, EC 2.A.56.-.-
   H+ [extracellular_0] + Fumarate [extracellular_0] <=> H+ [cytosol_0] + Fumarate [cytosol_0]
   Genes: fig|6666666.260994.peg.239

2. nitrite transport in via proton symport reversible
   H+ [extracellular_0] + Nitrite [extracellular_0] <=> H+ [cytosol_0] + Nitrite [cytosol_0]
   Genes: fig|6666666.260994.peg.328 or fig|6666666.260994.peg.928

3. Nitrate reductase (Menaquinol-8)
   2 H+ [cytosol_0] + Nitrate [cytosol_0] + Menaquinol 8 [cytosol_0] <=> H2O [cytosol_0] + 2 H+ [extracellular_0] + Nitrite [cytosol_0] + Menaquinone 8 [cytosol_0]
   Genes: fig|6666666.260994.peg.329 or fig|6666666.260994.peg.331

4. Transport of succinate extracellular, EC 2.A.56.-.-
   Succinate [extracellular_0] + H+ [extracellular_0] <=> Succinate [cytosol_0] + H+ [cytosol_0]
   Genes: fig|6666666.260994.peg.239

5. Lead (Pb+2) ABC transporter
   H2O [cytosol_0] + ATP [cytosol_0] + Pb [cytosol_0] => ADP [cytosol_0] + Phosphate [cytosol_0] + H+ [cytosol_0] + Pb [extracellular_0]
   Genes: fig|6666666.260994.peg.3607 or fig|6666666.260994.peg.896

6. oligopeptide transporting ATPase, EC 3.6.3.23, 3.A.1.5.-
   H2O [cytosol_0] + ATP [cytosol_0] + L-alanylglycine [extracellular_0] => ADP [cytosol_0] + Phosphate [cytosol_0] + H+ [cytosol_0] + L-alanylglycine [cytosol_0]
   Genes: fig|6666666.260994.peg.2559

7. Dipeptide transport via ABC system (ala-thr), EC 3.A.1.5.-
   H2O [cytosol_0] + ATP [cytosol_0] + ala-L-Thr-L [extracellular_0] => ADP [cytosol_0] + Phosphate [cytosol_0] + H+ [cytosol_0] + ala-L-Thr-L [cytosol_0]
   Genes: fig|6666666.260994.peg.2559

8. phosphate ABC transporter permease protein
   PPi [cytosol_0] + H+ [cytosol_0] => PPi [extracellular_0] + H+ [extracellular_0]
   Genes: fig|6666666.260994.peg.2536 or fig|6666666.260994.peg.1851

9. Dipeptide transport via ABC system (ala-glu), EC 3.A.1.5.-
   H2O [cytosol_0] + ATP [cytosol_0] + ala-L-glu-L [extracellular_0] => ADP [cytosol_0] + Phosphate [cytosol_0] + H+ [cytosol_0] + ala-L-glu-L [cytosol_0]
   Genes: fig|6666666.260994.peg.2559

10. salicin transport via PEP:Pyr PTS
   Phosphoenolpyruvate [cytosol_0] + Salicin [extracellular_0] <=> Pyruvate [cytosol_0] + Salicin-6P [cytosol_0]
   Genes: unknown genes and (fig|6666666.260994.peg.1520 or fig|6666666.260994.peg.2683)

11. D-glucosamine transport via PEP:Pyr PTS
   Phosphoenolpyruvate [cytosol_0] + GLUM [extracellular_0] <=> Pyruvate [cytosol_0] + D-Glucosamine phosphate [cytosol_0]
   Genes: unknown gene and (fig|6666666.260994.peg.1520 or fig|6666666.260994.peg.2683)

12. D-fructose transport via PEP:Pyr PTS
   Phosphoenolpyruvate [cytosol_0] + D-Fructose [extracellular_0] <=> Pyruvate [cytosol_0] + D-fructose-1-phosphate [cytosol_0]
   Genes: unknown gene and (fig|6666666.260994.peg.2683 or fig|6666666.260994.peg.1520) and unknown genes

13. mannitol transport via PEP:Pyr PTS
   Phosphoenolpyruvate [cytosol_0] + D-Mannitol [extracellular_0] <=> Pyruvate [cytosol_0] + D-mannitol-1-phosphate [cytosol_0]
   Genes: unknown gene and (fig|6666666.260994.peg.2683 or fig|6666666.260994.peg.1520) and unknown genes

14. maltose transport via PEP:Pyr PTS
   Phosphoenolpyruvate [cytosol_0] + Maltose [extracellular_0] <=> Pyruvate [cytosol_0] + maltose-6-phosphate [cytosol_0]
   Genes: unknown genes and (fig|6666666.260994.peg.1520 or fig|6666666.260994.peg.2683) and unknown gene

15. sucrose transport via PEP:Pyr PTS
   Phosphoenolpyruvate [cytosol_0] + Sucrose [extracellular_0] <=> Pyruvate [cytosol_0] + 6-Phosphosucrose [cytosol_0]
   Genes: unknown genes and (fig|6666666.260994.peg.2683 or fig|6666666.260994.peg.1520) and unknown gene

16. Galactitol transport via PEP:Pyr PTS
   Phosphoenolpyruvate [cytosol_0] + Dulcose [extracellular_0] <=> Pyruvate [cytosol_0] + Galactitol 1-phosphate [cytosol_0]
   Genes: unknown genes and (fig|6666666.260994.peg.1520 or fig|6666666.260994.peg.2683)

17. N-Acetyl-D-glucosamine transport via PEP:Pyr PTS
   Phosphoenolpyruvate [cytosol_0] + N-Acetyl-D-glucosamine [extracellular_0] <=> Pyruvate [cytosol_0] + N-Acetyl-D-glucosamine 6-phosphate [cytosol_0]
   Genes: fig|6666666.260994.peg.2684 and (fig|6666666.260994.peg.1520 or fig|6666666.260994.peg.2683) and unknown gene and fig|6666666.260994.peg.2684

18. arbutin transport via PEP:Pyr PTS
   Phosphoenolpyruvate [cytosol_0] + Ursin [extracellular_0] <=> Pyruvate [cytosol_0] + Arbutin-6P [cytosol_0]
   Genes: unknown gene and (fig|6666666.260994.peg.1520 or fig|6666666.260994.peg.2683) and unknown genes

19. D-sorbitol transport via PEP:Pyr PTS
   Phosphoenolpyruvate [cytosol_0] + Sorbitol [extracellular_0] <=> Pyruvate [cytosol_0] + Sorbitol 6-phosphate [cytosol_0]
   Genes: unknown genes and (fig|6666666.260994.peg.1520 or fig|6666666.260994.peg.2683) and unknown genes

20. D-mannose transport via PEP:Pyr PTS
   Phosphoenolpyruvate [cytosol_0] + D-Mannose [extracellular_0] <=> Pyruvate [cytosol_0] + D-mannose-6-phosphate [cytosol_0]
   Genes: unknown gene and (fig|6666666.260994.peg.1520 or fig|6666666.260994.peg.2683) and unknown genes

21. D glucose transport via PEP Pyr PTS
   D-Glucose [extracellular_0] + Phosphoenolpyruvate [cytosol_0] <=> Pyruvate [cytosol_0] + D-glucose-6-phosphate [cytosol_0]
   Genes: unknown gene and (fig|6666666.260994.peg.2683 or fig|6666666.260994.peg.1520) and unknown genes

22. trehalose transport via PEP:Pyr PTS
   Phosphoenolpyruvate [cytosol_0] + TRHL [extracellular_0] <=> Pyruvate [cytosol_0] + Trehalose 6-phosphate [cytosol_0]
   Genes: unknown genes and (fig|6666666.260994.peg.1520 or fig|6666666.260994.peg.2683) and unknown gene

23. Cadmium translocating P type ATPase, EC 3.6.3.3, 3.6.3.46, 3.A.3.-.-
   H2O [cytosol_0] + ATP [cytosol_0] + Cd2+ [cytosol_0] => ADP [cytosol_0] + Phosphate [cytosol_0] + H+ [cytosol_0] + Cd2+ [extracellular_0]
   Genes: fig|6666666.260994.peg.3607 or fig|6666666.260994.peg.896

24. cadminum transport out via antiport
   H+ [extracellular_0] + K+ [extracellular_0] + Cd2+ [cytosol_0] <=> H+ [cytosol_0] + K+ [cytosol_0] + Cd2+ [extracellular_0]
   Genes: fig|6666666.260994.peg.671

25. Cob(1)alamin transport via ABC system, EC 3.6.3.33
   H2O [cytosol_0] + ATP [cytosol_0] + Cbl [extracellular_0] => ADP [cytosol_0] + Phosphate [cytosol_0] + H+ [cytosol_0] + Cbl [cytosol_0]
   Genes: fig|6666666.260994.peg.1263 and (fig|6666666.260994.peg.1638 or fig|6666666.260994.peg.2108 or fig|6666666.260994.peg.3087 or fig|6666666.260994.peg.1729) and fig|6666666.260994.peg.1264 and fig|6666666.260994.peg.1262

26. H2Ot5
   H2O [cytosol_0] => H2O [extracellular_0]
   Genes: unknown gene

27. Naglutamate symport
   L-Glutamate [extracellular_0] + Na+ [extracellular_0] <=> L-Glutamate [cytosol_0] + Na+ [cytosol_0]
   Genes: fig|6666666.260994.peg.3175

28. GLUt2
   L-Glutamate [extracellular_0] + H+ [extracellular_0] <=> L-Glutamate [cytosol_0] + H+ [cytosol_0]
   Genes: fig|6666666.260994.peg.3175

29. Glucose dehydrogenase (ubiquinone-8 as acceptor)
   H2O [cytosol_0] + D-Glucose [cytosol_0] + Ubiquinone-8 [extracellular_0] => H+ [cytosol_0] + GLCN [cytosol_0] + Ubiquinol-8 [extracellular_0]
   Genes: fig|6666666.260994.peg.950 or fig|6666666.260994.peg.946

30. D gluconate transport via proton symport reversible
   H+ [extracellular_0] + GLCN [extracellular_0] <=> H+ [cytosol_0] + GLCN [cytosol_0]
   Genes: fig|6666666.260994.peg.3068

31. calcium transport in/out via proton antiporter, EC 2.A.19.-.-
   Ca2+ [cytosol_0] + H+ [extracellular_0] <=> Ca2+ [extracellular_0] + H+ [cytosol_0]
   Genes: fig|6666666.260994.peg.2612

32. NAD(P) transhydrogenase, EC 1.6.1.1
   NADH [cytosol_0] + NADP [cytosol_0] + 2 H+ [extracellular_0] <=> NAD [cytosol_0] + NADPH [cytosol_0] + 2 H+ [cytosol_0]
   Genes: fig|6666666.260994.peg.2209 and (fig|6666666.260994.peg.2213 or fig|6666666.260994.peg.2210)

33. L-arabinose transport via proton symport
   H+ [extracellular_0] + L-Arabinose [extracellular_0] <=> H+ [cytosol_0] + L-Arabinose [cytosol_0]
   Genes: fig|6666666.260994.peg.2153

34. oligopeptide transporting ATPase, EC 3.6.3.23, 3.A.1.5.-
   H2O [cytosol_0] + ATP [cytosol_0] + Cys-Gly [extracellular_0] => ADP [cytosol_0] + Phosphate [cytosol_0] + H+ [cytosol_0] + Cys-Gly [cytosol_0]
   Genes: fig|6666666.260994.peg.2559

35. Ammonia transport via diffusion
   NH3 [extracellular_0] <=> NH3 [cytosol_0]
   Genes: fig|6666666.260994.peg.3488

36. hexanesulfonate transport via ABC system
   H2O [cytosol_0] + ATP [cytosol_0] + hexanesulfonate [extracellular_0] => ADP [cytosol_0] + Phosphate [cytosol_0] + H+ [cytosol_0] + hexanesulfonate [cytosol_0]
   Genes: fig|6666666.260994.peg.1408 and unknown gene and fig|6666666.260994.peg.1407

37. iron (II) transport via ABC system
   H2O [cytosol_0] + ATP [cytosol_0] + Fe2+ [extracellular_0] => ADP [cytosol_0] + Phosphate [cytosol_0] + H+ [cytosol_0] + Fe2+ [cytosol_0]
   Genes: fig|6666666.260994.peg.130

38. NMN permease
   Nicotinamide ribonucleotide [extracellular_0] <=> Nicotinamide ribonucleotide [cytosol_0]
   Genes: fig|6666666.260994.peg.1569

39. oligopeptide transporting ATPase, EC 3.6.3.23, 3.A.1.5.-
   H2O [cytosol_0] + ATP [cytosol_0] + Gly-Met [extracellular_0] => ADP [cytosol_0] + Phosphate [cytosol_0] + H+ [cytosol_0] + Gly-Met [cytosol_0]
   Genes: fig|6666666.260994.peg.2559

40. phosphate transporting ATPase, EC 3.6.3.27, 3.A.1.7.-, 7.3.2.1
   H2O [cytosol_0] + ATP [cytosol_0] + Phosphate [extracellular_0] <=> ADP [cytosol_0] + 2 Phosphate [cytosol_0] + H+ [cytosol_0]
   Genes: fig|6666666.260994.peg.2115 and fig|6666666.260994.peg.2114 and fig|6666666.260994.peg.2116 and fig|6666666.260994.peg.2117

41. cytochrome oxidase bo3 (ubiquinol-8: 2.5 protons)
   0.5 O2 [cytosol_0] + 2.5 H+ [cytosol_0] + Ubiquinol-8 [cytosol_0] => H2O [cytosol_0] + 2.5 H+ [extracellular_0] + Ubiquinone-8 [cytosol_0]
   Genes: fig|6666666.260994.peg.3123 or fig|6666666.260994.peg.3121 or fig|6666666.260994.peg.3120 or fig|6666666.260994.peg.3122 or unknown genes and fig|6666666.260994.peg.2075 and unknown genes and fig|6666666.260994.peg.2867 and unknown genes and fig|6666666.260994.peg.2866 and unknown genes

42. oligopeptide transporting ATPase, EC 3.6.3.23, 3.A.1.5.-
   H2O [cytosol_0] + ATP [cytosol_0] + ala-L-asp-L [extracellular_0] => ADP [cytosol_0] + Phosphate [cytosol_0] + H+ [cytosol_0] + ala-L-asp-L [cytosol_0]
   Genes: fig|6666666.260994.peg.2559

43. ethanesulfonate transport via ABC system
   H2O [cytosol_0] + ATP [cytosol_0] + ethanesulfonate [extracellular_0] => ADP [cytosol_0] + Phosphate [cytosol_0] + H+ [cytosol_0] + ethanesulfonate [cytosol_0]
   Genes: fig|6666666.260994.peg.1407 and unknown gene and fig|6666666.260994.peg.1408

44. ATP phosphohydrolase taurine importing, EC 3.6.3.36, 3.A.1.17.-
   H2O [cytosol_0] + ATP [cytosol_0] + Taurine [extracellular_0] => ADP [cytosol_0] + Phosphate [cytosol_0] + H+ [cytosol_0] + Taurine [cytosol_0]
   Genes: fig|6666666.260994.peg.1407 and unknown gene and fig|6666666.260994.peg.1408

45. Gly-Phe ABC transporters, EC 3.A.1.5.-
   H2O [cytosol_0] + ATP [cytosol_0] + Gly-Phe [extracellular_0] => ADP [cytosol_0] + Phosphate [cytosol_0] + H+ [cytosol_0] + Gly-Phe [cytosol_0]
   Genes: fig|6666666.260994.peg.2559

46. D-xylose transport in via proton symport
   H+ [extracellular_0] + Xylose [extracellular_0] <=> H+ [cytosol_0] + Xylose [cytosol_0]
   Genes: fig|6666666.260994.peg.2153 or (fig|6666666.260994.peg.2272 and unknown gene)

47. Gly-Cys ABC transporters, EC 3.A.1.5.-
   H2O [cytosol_0] + ATP [cytosol_0] + Gly-Cys [extracellular_0] => ADP [cytosol_0] + Phosphate [cytosol_0] + H+ [cytosol_0] + Gly-Cys [cytosol_0]
   Genes: fig|6666666.260994.peg.2559

48. D glucuronate transport via proton symport reversible, EC 2.A.1.14.-
   H+ [extracellular_0] + Glucuronate [extracellular_0] <=> H+ [cytosol_0] + Glucuronate [cytosol_0]
   Genes: fig|6666666.260994.peg.937 or fig|6666666.260994.peg.2504 or fig|6666666.260994.peg.1787 or fig|6666666.260994.peg.924 or fig|6666666.260994.peg.1047

49. NADH dehydrogenase (ubiquinone-8 & 3.5 protons), EC 1.6.5.3
   NADH [cytosol_0] + 4.5 H+ [cytosol_0] + Ubiquinone-8 [cytosol_0] <=> NAD [cytosol_0] + 3.5 H+ [extracellular_0] + Ubiquinol-8 [cytosol_0]
   Genes: fig|6666666.260994.peg.3033 and fig|6666666.260994.peg.3042 and fig|6666666.260994.peg.3031 and fig|6666666.260994.peg.3035 and fig|6666666.260994.peg.3037 and fig|6666666.260994.peg.3036 and fig|6666666.260994.peg.3043 and fig|6666666.260994.peg.3034 and (fig|6666666.260994.peg.2784 or fig|6666666.260994.peg.3040) and fig|6666666.260994.peg.3038 and fig|6666666.260994.peg.3044 and fig|6666666.260994.peg.3039 and (fig|6666666.260994.peg.908 or fig|6666666.260994.peg.3041) and fig|6666666.260994.peg.3032

50. oligopeptide transporting ATPase, EC 3.6.3.23, 3.A.1.5.-
   H2O [cytosol_0] + ATP [cytosol_0] + Gly-Gln [extracellular_0] => ADP [cytosol_0] + Phosphate [cytosol_0] + H+ [cytosol_0] + Gly-Gln [cytosol_0]
   Genes: fig|6666666.260994.peg.2559

51. ATP phosphohydrolase vitamin B12 importing, EC 3.6.3.33
   H2O [cytosol_0] + ATP [cytosol_0] + Vitamin B12r [extracellular_0] => ADP [cytosol_0] + Phosphate [cytosol_0] + H+ [cytosol_0] + Vitamin B12r [cytosol_0]
   Genes: fig|6666666.260994.peg.1263 and fig|6666666.260994.peg.1262 and fig|6666666.260994.peg.1264

52. D galacturonate transport via proton symport reversible, EC 2.A.1.14.-
   H+ [extracellular_0] + D-Galacturonate [extracellular_0] <=> H+ [cytosol_0] + D-Galacturonate [cytosol_0]
   Genes: fig|6666666.260994.peg.2504 or fig|6666666.260994.peg.937 or fig|6666666.260994.peg.924 or fig|6666666.260994.peg.1787 or fig|6666666.260994.peg.1047

53. D-galactose transport in via proton symport
   H+ [extracellular_0] + Galactose [extracellular_0] <=> H+ [cytosol_0] + Galactose [cytosol_0]
   Genes: fig|6666666.260994.peg.2153

54. K importing ATPase, EC 3.6.3.10, 3.6.3.12, 7.2.2.d
   H2O [cytosol_0] + ATP [cytosol_0] + K+ [extracellular_0] => ADP [cytosol_0] + Phosphate [cytosol_0] + H+ [cytosol_0] + K+ [cytosol_0]
   Genes: fig|6666666.260994.peg.1312 or fig|6666666.260994.peg.1313 or fig|6666666.260994.peg.1311

55. Arsenate transporter
   Arsenate [cytosol_0] => Arsenate [extracellular_0]
   Genes: fig|6666666.260994.peg.2404

56. Isethionate transport via ABC system
   H2O [cytosol_0] + ATP [cytosol_0] + Isethionate [extracellular_0] => ADP [cytosol_0] + Phosphate [cytosol_0] + H+ [cytosol_0] + Isethionate [cytosol_0]
   Genes: fig|6666666.260994.peg.1408 and fig|6666666.260994.peg.1407 and unknown gene

57. butanesulfonate transport via ABC system
   H2O [cytosol_0] + ATP [cytosol_0] + butanesulfonate [extracellular_0] => ADP [cytosol_0] + Phosphate [cytosol_0] + H+ [cytosol_0] + butanesulfonate [cytosol_0]
   Genes: fig|6666666.260994.peg.1408 and unknown gene and fig|6666666.260994.peg.1407

58. Glycine betaine transport via ABC system, EC 3.A.1.12.-
   H2O [cytosol_0] + ATP [cytosol_0] + BET [extracellular_0] => ADP [cytosol_0] + Phosphate [cytosol_0] + H+ [cytosol_0] + BET [cytosol_0]
   Genes: fig|6666666.260994.peg.3403

59. Inorganic phosphate transporter, EC 2.A.20.-.-
   Phosphate [cytosol_0] + H+ [cytosol_0] => Phosphate [extracellular_0] + H+ [extracellular_0]
   Genes: fig|6666666.260994.peg.2536 or fig|6666666.260994.peg.1851

60. ZN2t4
   Zn2+ [cytosol_0] + H+ [extracellular_0] + K+ [extracellular_0] <=> Zn2+ [extracellular_0] + H+ [cytosol_0] + K+ [cytosol_0]
   Genes: fig|6666666.260994.peg.671

61. Gly-Try ABC transporters, EC 3.A.1.5.-
   H2O [cytosol_0] + ATP [cytosol_0] + Gly-Tyr [extracellular_0] => ADP [cytosol_0] + Phosphate [cytosol_0] + H+ [cytosol_0] + Gly-Tyr [cytosol_0]
   Genes: fig|6666666.260994.peg.2559

62. ATP phosphohydrolase ferric ion transporting, EC 3.6.3.30, 7.2.2.e
   H2O [cytosol_0] + ATP [cytosol_0] + fe3 [extracellular_0] => ADP [cytosol_0] + Phosphate [cytosol_0] + H+ [cytosol_0] + fe3 [cytosol_0]
   Genes: unknown gene

63. Proton sodium antiport
   H+ [cytosol_0] + Na+ [extracellular_0] <=> H+ [extracellular_0] + Na+ [cytosol_0]
   Genes: (fig|6666666.260994.peg.1796 or fig|6666666.260994.peg.2704) or (fig|6666666.260994.peg.1502 or fig|6666666.260994.peg.2145) or ((fig|6666666.260994.peg.1502 or fig|6666666.260994.peg.2145) and unknown gene)

64. nonpolar amino acid transporting ATPase, EC 3.6.3.22
   H2O [cytosol_0] + ATP [cytosol_0] + L-Proline [extracellular_0] => ADP [cytosol_0] + Phosphate [cytosol_0] + H+ [cytosol_0] + L-Proline [cytosol_0]
   Genes: fig|6666666.260994.peg.3403

65. manganese transport in via proton symport, EC 2.A.55.-.-
   Mn2+ [extracellular_0] + H+ [extracellular_0] => Mn2+ [cytosol_0] + H+ [cytosol_0]
   Genes: fig|6666666.260994.peg.2991 or fig|6666666.260994.peg.859

66. cobalt transport in/out via permease (no H+)
   Co2+ [cytosol_0] <=> Co2+ [extracellular_0]
   Genes: fig|6666666.260994.peg.139

67. chlorideion transport out via diffusion
   Cl- [cytosol_0] <=> Cl- [extracellular_0]
   Genes: fig|6666666.260994.peg.336

68. Mercury (Hg+2) ABC transporter
   H2O [cytosol_0] + ATP [cytosol_0] + Hg2+ [cytosol_0] => ADP [cytosol_0] + Phosphate [cytosol_0] + H+ [cytosol_0] + Hg2+ [extracellular_0]
   Genes: fig|6666666.260994.peg.896 or fig|6666666.260994.peg.3607

69. oligopeptide transporting ATPase, EC 3.6.3.23, 3.A.1.5.-
   H2O [cytosol_0] + ATP [cytosol_0] + Ala-Leu [extracellular_0] => ADP [cytosol_0] + Phosphate [cytosol_0] + H+ [cytosol_0] + Ala-Leu [cytosol_0]
   Genes: fig|6666666.260994.peg.2559

70. cysteate transport via ABC system
   H2O [cytosol_0] + ATP [cytosol_0] + L-Cysteate [extracellular_0] => ADP [cytosol_0] + Phosphate [cytosol_0] + H+ [cytosol_0] + L-Cysteate [cytosol_0]
   Genes: fig|6666666.260994.peg.1408 and unknown gene and fig|6666666.260994.peg.1407

71. oligopeptide transporting ATPase, EC 3.6.3.23
   H2O [cytosol_0] + ATP [cytosol_0] + gly-asp-L [extracellular_0] => ADP [cytosol_0] + Phosphate [cytosol_0] + H+ [cytosol_0] + gly-asp-L [cytosol_0]
   Genes: fig|6666666.260994.peg.2559

72. nitrate transport in via proton symport
   H+ [extracellular_0] + Nitrate [extracellular_0] <=> H+ [cytosol_0] + Nitrate [cytosol_0]
   Genes: fig|6666666.260994.peg.328 or fig|6666666.260994.peg.928

73. Nitrate reductase (Ubiquinol-8), EC 1.7.99.4
   2 H+ [cytosol_0] + Nitrate [cytosol_0] + Ubiquinol-8 [cytosol_0] => H2O [cytosol_0] + 2 H+ [extracellular_0] + Nitrite [cytosol_0] + Ubiquinone-8 [cytosol_0]
   Genes: fig|6666666.260994.peg.331

74. MOPS transport via ABC system
   H2O [cytosol_0] + ATP [cytosol_0] + MOPS [extracellular_0] => ADP [cytosol_0] + Phosphate [cytosol_0] + H+ [cytosol_0] + MOPS [cytosol_0]
   Genes: fig|6666666.260994.peg.1408 and fig|6666666.260994.peg.1407 and unknown gene

75. cytochrome oxidase bd (menaquinol-8: 2 protons)
   0.5 O2 [cytosol_0] + 2 H+ [cytosol_0] + Menaquinol 8 [cytosol_0] => H2O [cytosol_0] + 2 H+ [extracellular_0] + Menaquinone 8 [cytosol_0]
   Genes: fig|6666666.260994.peg.2866 or fig|6666666.260994.peg.3123 or fig|6666666.260994.peg.2867 or fig|6666666.260994.peg.3121 or fig|6666666.260994.peg.2075 or fig|6666666.260994.peg.3120 or fig|6666666.260994.peg.3122

76. sulfoacetate transport via ABC system
   H2O [cytosol_0] + ATP [cytosol_0] + Sulfoacetate [extracellular_0] => ADP [cytosol_0] + Phosphate [cytosol_0] + H+ [cytosol_0] + Sulfoacetate [cytosol_0]
   Genes: fig|6666666.260994.peg.1408 and unknown gene and fig|6666666.260994.peg.1407

77. Dipeptide transport via ABC system (gly-pro-L), EC 3.A.1.5.-
   H2O [cytosol_0] + ATP [cytosol_0] + gly-pro-L [extracellular_0] => ADP [cytosol_0] + Phosphate [cytosol_0] + H+ [cytosol_0] + gly-pro-L [cytosol_0]
   Genes: fig|6666666.260994.peg.2559

78. sulfate transport in via proton symport, EC 2.A.53.-.-
   Sulfate [extracellular_0] + H+ [extracellular_0] <=> Sulfate [cytosol_0] + H+ [cytosol_0]
   Genes: fig|6666666.260994.peg.1672

79. cytochrome-c oxidase (H+/e- = 2), EC 1.9.3.1
   0.5 O2 [cytosol_0] + 6 H+ [cytosol_0] + 2 Cytochrome c2+ [cytosol_0] <=> H2O [cytosol_0] + 4 H+ [extracellular_0] + 2 Cytochrome c3+ [cytosol_0]
   Genes: unknown gene and (fig|6666666.260994.peg.3423 or fig|6666666.260994.peg.3114) and (fig|6666666.260994.peg.3113 or fig|6666666.260994.peg.3416) and (fig|6666666.260994.peg.3422 or fig|6666666.260994.peg.3113)

80. Gly-Leu ABC transporters, EC 3.A.1.5.-
   H2O [cytosol_0] + ATP [cytosol_0] + Gly-Leu [extracellular_0] => ADP [cytosol_0] + Phosphate [cytosol_0] + H+ [cytosol_0] + Gly-Leu [cytosol_0]
   Genes: fig|6666666.260994.peg.2559

81. O2 transport via diffusion
   O2 [extracellular_0] <=> O2 [cytosol_0]
   Genes: unknown gene

82. Vitamin ABC transport
   H2O [cytosol_0] + ATP [cytosol_0] + Vitamin B12 [extracellular_0] => ADP [cytosol_0] + Phosphate [cytosol_0] + H+ [cytosol_0] + Vitamin B12 [cytosol_0]
   Genes: fig|6666666.260994.peg.1263 and fig|6666666.260994.peg.1264 and fig|6666666.260994.peg.1262

83. Dipeptide transport via ABC system (gly-glu)
   H2O [cytosol_0] + ATP [cytosol_0] + gly-glu-L [extracellular_0] => ADP [cytosol_0] + Phosphate [cytosol_0] + H+ [cytosol_0] + gly-glu-L [cytosol_0]
   Genes: fig|6666666.260994.peg.2559

84. methanesulfonate transport via ABC system
   H2O [cytosol_0] + ATP [cytosol_0] + methanesulfonate [extracellular_0] => ADP [cytosol_0] + Phosphate [cytosol_0] + H+ [cytosol_0] + methanesulfonate [cytosol_0]
   Genes: fig|6666666.260994.peg.1408 and fig|6666666.260994.peg.1407 and unknown gene

85. oligopeptide transporting ATPase, EC 3.6.3.23, 3.A.1.5.-
   H2O [cytosol_0] + ATP [cytosol_0] + Ala-Gln [extracellular_0] => ADP [cytosol_0] + Phosphate [cytosol_0] + H+ [cytosol_0] + Ala-Gln [cytosol_0]
   Genes: fig|6666666.260994.peg.2559

86. Dipeptide transport via ABC system (met-ala), EC 3.A.1.5.-
   H2O [cytosol_0] + ATP [cytosol_0] + met-L-ala-L [extracellular_0] => ADP [cytosol_0] + Phosphate [cytosol_0] + H+ [cytosol_0] + met-L-ala-L [cytosol_0]
   Genes: fig|6666666.260994.peg.2559

87. Dipeptide transport via ABC system (gly-asn), EC 3.A.1.5.-
   H2O [cytosol_0] + ATP [cytosol_0] + gly-asn-L [extracellular_0] => ADP [cytosol_0] + Phosphate [cytosol_0] + H+ [cytosol_0] + gly-asn-L [cytosol_0]
   Genes: fig|6666666.260994.peg.2559

88. Potassium uptake, EC 1.A.1.-.-
   K+ [extracellular_0] <=> K+ [cytosol_0]
   Genes: fig|6666666.260994.peg.3174 or fig|6666666.260994.peg.441 or fig|6666666.260994.peg.616

89. oligopeptide transporting ATPase, EC 3.6.3.23, 3.A.1.5.-
   H2O [cytosol_0] + ATP [cytosol_0] + Ala-His [extracellular_0] => ADP [cytosol_0] + Phosphate [cytosol_0] + H+ [cytosol_0] + Ala-His [cytosol_0]
   Genes: fig|6666666.260994.peg.2559

90. Maltose permease MAL31, EC 2.A.56.-.-
   H+ [extracellular_0] + L-Malate [extracellular_0] <=> H+ [cytosol_0] + L-Malate [cytosol_0]
   Genes: fig|6666666.260994.peg.239

91. CO2 transporter via diffusion
   CO2 [extracellular_0] <=> CO2 [cytosol_0]
   Genes: unknown gene

92. spermidine transport via ABC system, EC 3.6.3.31
   H2O [cytosol_0] + Spermidine [extracellular_0] + ATP [cytosol_0] => H+ [cytosol_0] + ADP [cytosol_0] + Spermidine [cytosol_0] + Phosphate [cytosol_0]
   Genes: unknown gene

93. Tetradecanoate transport via proton symport
   Myristic acid [extracellular_0] + H+ [extracellular_0] => H+ [cytosol_0] + Myristic acid [cytosol_0]
   Genes: unknown gene

94. Fatty acid permease
   ddca [extracellular_0] => ddca [cytosol_0]
   Genes: unknown gene

95. M-diaminopimelic acid ABC transport, EC 7.4.2.-
   meso-2,6-Diaminopimelate [extracellular_0] + H2O [cytosol_0] + ATP [cytosol_0] => H+ [cytosol_0] + ADP [cytosol_0] + meso-2,6-Diaminopimelate [cytosol_0] + Phosphate [cytosol_0]
   Genes: unknown gene

96. Menaquinone transport
   Menaquinone 7 [extracellular_0] => Menaquinone 7 [cytosol_0]
   Genes: unknown gene

97. L-lysine reversible transport via proton symport
   L-Lysine [extracellular_0] + H+ [extracellular_0] => H+ [cytosol_0] + L-Lysine [cytosol_0]
   Genes: unknown gene

98. Trimetaphosphate transport in via proton symport
   H+ [extracellular_0] + Thiamine phosphate [extracellular_0] => Thiamine phosphate [cytosol_0] + H+ [cytosol_0]
   Genes: unknown gene

99. Octadecanoate transport via proton symport
   H+ [extracellular_0] + ocdca [extracellular_0] => H+ [cytosol_0] + ocdca [cytosol_0]
   Genes: unknown gene

100. Copper transport via ABC system
   H2O [cytosol_0] + ATP [cytosol_0] + Cu2+ [extracellular_0] => ADP [cytosol_0] + Phosphate [cytosol_0] + Cu2+ [cytosol_0] + H+ [cytosol_0]
   Genes: fig|6666666.260994.peg.896 or fig|6666666.260994.peg.3607

101. Copper transporting ATPase, EC 3.6.3.-, 3.6.3.4, 3.A.3.-.-
   H2O [cytosol_0] + ATP [cytosol_0] + Cu2+ [cytosol_0] => ADP [cytosol_0] + Phosphate [cytosol_0] + Cu2+ [extracellular_0] + H+ [cytosol_0]
   Genes: fig|6666666.260994.peg.3607 or fig|6666666.260994.peg.896

102. Mg2 importing ATPase, EC 3.6.3.2, 7.2.2.m
   H2O [cytosol_0] + ATP [cytosol_0] + Mg [extracellular_0] => ADP [cytosol_0] + Phosphate [cytosol_0] + H+ [cytosol_0] + Mg [cytosol_0]
   Genes: unknown gene

103. magnesium transport in/out via permease (no H+), EC 1.A.35.-.-
   Mg [cytosol_0] <=> Mg [extracellular_0]
   Genes: fig|6666666.260994.peg.139